metacyc:L-alanine biosynthesis I in Escherichia coli K-12
Subsystem of Escherichia coli str. K-12 substr. MG1655 (brsynth/rpExtractSink), a genome-scale metabolic model of Escherichia coli K-12. It holds 3 reactions and 4 genes.
The model file names no subsystems; reactions are grouped by the subsystem or pathway that their identifiers have in BiGG, VMH, KEGG or MetaCyc, so a group may be only a fragment of its pathway.

1. R20F27F8B, EC 5.1.1.1
   D-alanine <-> L-alanine  (cytoplasm)
   Genes: ALR1_ECOLI or ALR2_ECOLI

2. RF6DE0874, EC 2.6.1.66
   3-methyl-2-oxobutanoate + L-alanine -> L-valine + pyruvate  (cytoplasm)
   Genes: AVTA_ECOLI

3. R16FBD0E6, EC 2.6.1.42, 2.6.1.6
   L-valine + 2-oxoglutarate <-> 3-methyl-2-oxobutanoate + L-glutamate  (cytoplasm)
   Genes: ILVE_ECOLI